phospholipid biosynthesis CL(16:1(9Z)/17:0cycw7c/19:0cycv8c/17:0cycw7c) (PW001569)

Organism: Escherichia coli K-12 MG1655
Source: ECMDB

Reactions of these enzymes among the pathway's metabolites:
1. Dihydroxyacetone phosphate + Hydrogen Ion + NADPH => NADP + Glycerol 3-phosphate; enzyme: Glycerol-3-phosphate dehydrogenase [NAD(P)+] (gpsA)
2. DG(19:1(9Z)/18:1(9Z)/0:0) + Hydrogen Ion + Cytidine triphosphate => Pyrophosphate + CDP-DG(19:1(9Z)/18:1(9Z)); enzyme: Phosphatidate cytidylyltransferase (cdsA)
3. CDP-DG(19:1(9Z)/18:1(9Z)) + Glycerol 3-phosphate => Hydrogen Ion + Cytidine monophosphate + PGP(18:1(9Z)/18:1(9Z)); enzyme: CDP-diacylglycerol--glycerol-3-phosphate 3-phosphatidyltransferase (pgsA)

Proteins:
1-acyl-sn-glycerol-3-phosphate acyltransferase (plsC, b3018, P26647); Acyl carrier protein (acpP, b1094, P0A6A8); CDP-diacylglycerol--glycerol-3-phosphate 3-phosphatidyltransferase (pgsA, b1912, P0ABF8); CDP-diacylglycerol--serine O-phosphatidyltransferase (pssA, b2585, P23830); Cardiolipin synthase C (clsC, b1046, P75919); Glycerol-3-phosphate acyltransferase (plsB, b4041, P0A7A7); Glycerol-3-phosphate dehydrogenase [NAD(P)+] (gpsA, b3608, P0A6S7); Phosphatidate cytidylyltransferase (cdsA, b0175, P0ABG1); Phosphatidylglycerophosphatase A (pgpA, b0418, P18200); Phosphatidylglycerophosphatase B (pgpB, b1278, P0A924); Phosphatidylserine decarboxylase proenzyme (psd, b4160, P0A8K1)

Metabolites:
CDP-DG(19:1(9Z)/18:1(9Z)); CL(16:1(9Z)/17:0cycw7c/19:0cycv8c/17:0cycw7c); Carbon dioxide; Coenzyme A; Cytidine monophosphate; Cytidine triphosphate; DG(19:1(9Z)/18:1(9Z)/0:0); Dihydroxyacetone phosphate; Ethanolamine; Glycerol 3-phosphate; Hydrogen ion; L-Serine; LPA(18:1(9Z)/0:0); NADP; NADPH; Octadecenoyl-CoA (N-C18:1CoA); PE(17:0cycw7c/17:0cycw7c); PG(16:1(9Z)/19:iso); PGP(18:0/18:0); PGP(18:1(9Z)/18:1(9Z)); PS(17:0/17:0); PS(19:iso/18:1(9Z)); Phosphate; Pyrophosphate; Stearoyl-CoA; Water